allOutput (diCenzo-GC/S_meliloti_pSymA_swapping): Streptomycin biosynthesis
Organism: an organism or community that the file does not name
7 reactions and 19 genes.
The model file names no subsystems; reactions are grouped by the subsystem or pathway that their identifiers have in BiGG, VMH, KEGG or MetaCyc, so a group may be only a fragment of its pathway.

- D-Glucose + ATP <=> ADP + D-glucose-6-phosphate in the cytosol. ATP:D-glucose 6-phosphotransferase (EC 2.7.1.1, 2.7.1.2), encoded by Annotation_Ak83.CDS.14300.
- H2O + Inositol 3-phosphate => H+ + Phosphate + L-Inositol in the cytosol. 1D-myo-Inositol 3-phosphate phosphahydrolase (EC 3.1.3.25), encoded by Annotation_Ak83.CDS.13641 or Annotation_Ak83.CDS.9297 or Annotation_Ak83.CDS.9489 or Annotation_Ak83.CDS.2120.
- NAD + L-Inositol <=> NADH + H+ + 2-Inosose in the cytosol. myo-Inositol:NAD+ 2-oxidoreductase (EC 1.1.1.18), encoded by Annotation_Ak83.CDS.10004.
- TTP + Glucose-1-phosphate <=> PPi + dTDPglucose in the cytosol. dTTP:alpha-D-glucose-1-phosphate thymidylyltransferase (EC 2.7.7.24), encoded by Annotation_Ak83.CDS.10287 or (Annotation_Ak83.CDS.10771 or Annotation_Ak83.CDS.10620).
- dTDPglucose => H2O + dTDP-4-oxo-6-deoxy-D-glucose in the cytosol. dTDPglucose 4,6-hydro-lyase (EC 4.2.1.46), encoded by (Annotation_Ak83.CDS.10285 or Annotation_Ak83.CDS.9416 or Annotation_Ak83.CDS.9951 or Annotation_Ak83.CDS.9207) or (Annotation_Ak83.CDS.10622).
- dTDP-4-oxo-6-deoxy-D-glucose <=> dTDP-4-oxo-L-rhamnose in the cytosol. dTDP-4-dehydro-6-deoxy-D-glucose 3,5-epimerase (EC 5.1.3.13), encoded by (Annotation_Ak83.CDS.10286 or Annotation_Ak83.CDS.9949) or (Annotation_Ak83.CDS.10621).
- NADP + dTDP-rhamnose <=> NADPH + H+ + dTDP-4-oxo-L-rhamnose in the cytosol. dTDP-6-deoxy-L-mannose:NADP+ 4-oxidoreductase (EC 1.1.1.133), encoded by Annotation_Ak83.CDS.10284 or (Annotation_Ak83.CDS.10623).

Genes: Annotation_Ak83.CDS.10004, Annotation_Ak83.CDS.14300, Annotation_Ak83.CDS.13641, Annotation_Ak83.CDS.9297, Annotation_Ak83.CDS.9489, Annotation_Ak83.CDS.2120, Annotation_Ak83.CDS.10287, Annotation_Ak83.CDS.10771, Annotation_Ak83.CDS.10620, Annotation_Ak83.CDS.10285, Annotation_Ak83.CDS.9416, Annotation_Ak83.CDS.9951, Annotation_Ak83.CDS.9207, Annotation_Ak83.CDS.10622, Annotation_Ak83.CDS.10286, Annotation_Ak83.CDS.9949, Annotation_Ak83.CDS.10621, Annotation_Ak83.CDS.10284, Annotation_Ak83.CDS.10623